KBase model GCF_000009065.1: Phenylalanine, tyrosine and tryptophan biosynthesis
Organism: Yersinia pestis CO92
19 reactions and 22 genes.
The model file names no subsystems; reactions are grouped by the subsystem or pathway that their identifiers have in BiGG, VMH, KEGG or MetaCyc, so a group may be only a fragment of its pathway.

1. ATP:shikimate 3-phosphotransferase (rxn01739_c0), EC 2.7.1.71
   ATP + Shikimate ⇌ ADP + H+ + 3-phosphoshikimate  (cytosol)
   Genes: aroK or aroL

2. Phosphoenolpyruvate:3-phosphoshikimate 5-O-(1-carboxyvinyl)-transferase (rxn02476_c0), EC 2.5.1.19
   Phosphoenolpyruvate + 3-phosphoshikimate ⇌ Phosphate + 5-O--1-Carboxyvinyl-3-phosphoshikimate  (cytosol)
   Genes: aroA

3. 5-O-(1-Carboxyvinyl)-3-phosphoshikimate phosphate-lyase (chorismate-forming) (rxn01255_c0), EC 4.2.3.5
   5-O--1-Carboxyvinyl-3-phosphoshikimate → Phosphate + Chorismate  (cytosol)
   Genes: aroC

4. Chorismate pyruvate-lyase (amino-accepting) (rxn00727_c0), EC 4.1.3.27
   L-Glutamine + Chorismate → Pyruvate + L-Glutamate + H+ + Anthranilate  (cytosol)
   Genes: YPO_RS10875 and YPO_RS12045 and YPO2207

5. N-(5-Phospho-D-ribosyl)anthranilate:pyrophosphate phosphoribosyl-transferase (rxn00791_c0), EC 2.4.2.18
   Anthranilate + PRPP → PPi + H+ + N-5-phosphoribosyl-anthranilate  (cytosol)
   Genes: YPO2206

6. N-(5-Phospho-beta-D-ribosyl)anthranilate ketol-isomerase (rxn02508_c0), EC 5.3.1.24
   N-5-phosphoribosyl-anthranilate ⇌ 1-(2-carboxyphenylamino)-1-deoxyribulose 5-phosphate  (cytosol)
   Genes: trpCF

7. 1-(2-Carboxyphenylamino)-1-deoxy-D-ribulose-5-phosphate carboxy-lyase(cyclizing) (rxn02507_c0), EC 4.1.1.48
   H+ + 1-(2-carboxyphenylamino)-1-deoxyribulose 5-phosphate → H2O + CO2 + Indoleglycerol phosphate  (cytosol)
   Genes: trpCF

8. (1S,2R)-1-C-(indol-3-yl)glycerol 3-phosphate D-glyceraldehyde-3-phosphate-lyase (rxn01682_c0), EC 4.1.2.8, 4.2.1.20
   Indoleglycerol phosphate ⇌ Glyceraldehyde3-phosphate + indol  (cytosol)
   Genes: trpA and trpB

9. L-serine hydro-lyase (adding indole; L-tryptophan-forming) (rxn00474_c0), EC 4.2.1.122, 4.2.1.20
   L-Serine + indol → H2O + L-Tryptophan  (cytosol)
   Genes: trpB and trpA

10. Chorismate pyruvatemutase (rxn01256_c0), EC 5.4.99.5
   Chorismate → Prephenate  (cytosol)
   Genes: YPO_RS07755

11. Prephenate:NAD+ oxidoreductase(decarboxylating) (rxn01268_c0), EC 1.3.1.12
   NAD + Prephenate → NADH + CO2 + p-hydroxyphenylpyruvate  (cytosol)
   Genes: tyrA

12. Prephenate:NADP+ oxidoreductase(decarboxylating) (rxn01269_c0), EC 1.3.1.13
   NADP + Prephenate → NADPH + CO2 + p-hydroxyphenylpyruvate  (cytosol)
   Genes: tyrA

13. prephenate hydro-lyase (decarboxylating; phenylpyruvate-forming) (rxn01000_c0), EC 4.2.1.51, 4.2.1.91
   H+ + Prephenate → H2O + CO2 + Phenylpyruvate  (cytosol)
   Genes: YPO_RS17670

14. L-arogenate:2-oxoglutarate aminotransferase (rxn01270_c0), EC 2.6.1.57, 2.6.1.78
   Oxaloacetate + Pretyrosine ⇌ L-Aspartate + Prephenate  (cytosol)
   Genes: YPO_RS02620

15. chorismate pyruvate-lyase (amino-accepting; anthranilate-forming) (rxn00726_c0), EC 4.1.3.27
   NH3 + Chorismate → H2O + Pyruvate + H+ + Anthranilate  (cytosol)
   Genes: YPO_RS10875 and YPO_RS12045 and YPO2207

16. Shikimate:NADP+ 3-oxidoreductase (rxn01740_c0), EC 1.1.1.25, 1.1.1.282
   NADP + Shikimate ⇌ NADPH + H+ + 3-Dehydroshikimate  (cytosol)
   Genes: aroE or YPO_RS09045

17. Phosphoenolpyruvate:D-erythrose-4-phosphate C-(1-carboxyvinyl)transferase (phosphate hydrolysing, 2-carboxy-2-oxoethyl-forming) (rxn01332_c0), EC 2.5.1.54, 4.1.2.15
   H2O + Phosphoenolpyruvate + D-Erythrose4-phosphate → Phosphate + DAHP  (cytosol)
   Genes: YPO_RS17370 and aroG and YPO_RS13065

18. 2-Dehydro-3-deoxy-D-arabino-heptonate 7-phosphate phosphate-lyase (cyclyzing) (rxn02212_c0), EC 4.2.3.4
   DAHP → Phosphate + 5-Dehydroquinate  (cytosol)
   Genes: aroB

19. 3-Dehydroquinate hydro-lyase (rxn02213_c0), EC 4.2.1.10
   5-Dehydroquinate → H2O + 3-Dehydroshikimate  (cytosol)
   Genes: aroQ

Genes: trpA, trpB, aroK, aroL, tyrA, aroB, YPO_RS10875, YPO_RS12045, YPO2207, YPO_RS07755, aroE, YPO_RS09045, YPO_RS17670, aroC, YPO_RS02620, trpCF, YPO2206, aroA, aroQ, YPO_RS17370, aroG, YPO_RS13065